AGORA 1.03 Collinsella stercoris DSM 13279: Pentose phosphate pathway
Organism: Collinsella stercoris DSM 13279
14 reactions and 17 genes.

reaction | equation | compartment | EC | gene rule | PMID
Deoxyribokinase | ATP + 2-deoxy-D-ribose => 2-deoxy-D-ribose 5-phosphate(2-) + ADP + H+ | cytosol | 2.7.1.15 | 445975.6.peg.1129 | -
2-Deoxy-D-ribose-5-phosphate acetaldehyde-lyase | 2-deoxy-D-ribose 5-phosphate(2-) <=> acetaldehyde + Glyceraldehyde 3-phosphate | cytosol | - | 445975.6.peg.75 | -
Transaldolase | Glyceraldehyde 3-phosphate + Sedoheptulose 7-phosphate <=> D-Erythrose 4-phosphate + D-Fructose 6-phosphate | cytosol | 2.2.1.2 | 445975.6.peg.598 | -
Sedoheptulose 1,7-bisphosphate D-glyceraldehyde-3-phosphate-lyase | Sedoheptulose 1,7-bisphosphate <=> Dihydroxyacetone phosphate + D-Erythrose 4-phosphate | cytosol | 4.1.2, 4.1.2.13 | 445975.6.peg.642 or 445975.6.peg.777 or 445975.6.peg.854 | -
Transketolase | D-Erythrose 4-phosphate + D-xylulose 5-phosphate(2-) <=> D-Fructose 6-phosphate + Glyceraldehyde 3-phosphate | cytosol | 2.2.1.1 | (445975.6.peg.51 and 445975.6.peg.52) or (445975.6.peg.600 and 445975.6.peg.601) | -
Transketolase | alpha-D-Ribose 5-phosphate + D-xylulose 5-phosphate(2-) <=> Glyceraldehyde 3-phosphate + Sedoheptulose 7-phosphate | cytosol | 2.2.1.1 | (445975.6.peg.51 and 445975.6.peg.52) or (445975.6.peg.600 and 445975.6.peg.601) | -
ATPSedoheptulose 7-phosphate 1-phosphotransferase | ATP + Sedoheptulose 7-phosphate => ADP + H+ + Sedoheptulose 1,7-bisphosphate | cytosol | 2.7.1, 2.7.1.11 | 445975.6.peg.577 or 445975.6.peg.643 | -
2-Deoxy-D-Ribose 1-Phosphate 1, 5-Phosphomutase Ec:5.4.2.7 | 2-Deoxy-D-ribose 1-phosphate <=> 2-deoxy-D-ribose 5-phosphate(2-) | cytosol | - | 445975.6.peg.74 | -
Phosphopentomutase | alpha-D-Ribose 1-phosphate <=> alpha-D-Ribose 5-phosphate | cytosol | 5.4.2, 5.4.2.2, 5.4.2.7 | 445975.6.peg.74 | -
Phosphoribosylpyrophosphate Synthetase | ATP + alpha-D-Ribose 5-phosphate <=> AMP + H+ + 5-Phospho-alpha-D-ribose 1-diphosphate | cytosol | 2.7.6.1 | 445975.6.peg.1618 | -
Ribose-5-Phosphate Isomerase | alpha-D-Ribose 5-phosphate <=> D-ribulose 5-phosphate(2-) | cytosol | 5.3.1.6 | 445975.6.peg.1505 | -
Ribulose 5-Phosphate 3-Epimerase | D-ribulose 5-phosphate(2-) <=> D-xylulose 5-phosphate(2-) | cytosol | 5.1.3.1 | 445975.6.peg.1042 | -
D-Xylulose 5-phosphate D-glyceraldehyde-3-phosphate-lyase | phosphate + D-xylulose 5-phosphate(2-) => Acetyl phosphate + Glyceraldehyde 3-phosphate + H2O | cytosol | - | 445975.6.peg.69 | -
Ribokinase | ATP + D-ribose => ADP + H+ + alpha-D-Ribose 5-phosphate | cytosol | 2.7.1.15 | 445975.6.peg.1129 | -

Genes: 445975.6.peg.1129, 445975.6.peg.75, 445975.6.peg.642, 445975.6.peg.777, 445975.6.peg.854, 445975.6.peg.577, 445975.6.peg.643, 445975.6.peg.74, 445975.6.peg.1618, 445975.6.peg.1042, 445975.6.peg.1505, 445975.6.peg.598, 445975.6.peg.51, 445975.6.peg.52, 445975.6.peg.600, 445975.6.peg.601, 445975.6.peg.69